One subsystem of Listeria monocytogenes EGD-e SEED model (ModelSEED/ProjectNotebooks), a genome-scale metabolic model of Listeria monocytogenes EGD: 5 reactions and 6 genes.

1. D-Glyceraldehyde-3-phosphate:NAD+ oxidoreductase(phosphorylating), EC 1.2.1.12
   NAD + Phosphate + Glyceraldehyde3-phosphate <-> NADH + 1,3-Bisphospho-D-glycerate  (cytosol)
   Genes: peg.2449

2. ATP:3-phospho-D-glycerate 1-phosphotransferase, EC 2.7.2.3
   ATP + H+ + 3-Phosphoglycerate <-> ADP + 1,3-Bisphospho-D-glycerate  (cytosol)
   Genes: peg.2448

3. 2-Phospho-D-glycerate 2,3-phosphomutase, EC 5.4.2.1
   2-Phospho-D-glycerate <-> 3-Phosphoglycerate  (cytosol)
   Genes: peg.2196 or peg.2446

4. 2-Phospho-D-glycerate hydro-lyase, EC 4.2.1.11
   2-Phospho-D-glycerate <-> H2O + Phosphoenolpyruvate  (cytosol)
   Genes: peg.2445

5. D-Fructose-1,6-bisphosphate 1-phosphohydrolase, EC 3.1.3.11
   H2O + D-fructose-1,6-bisphosphate -> Phosphate + H+ + D-fructose-6-phosphate  (cytosol)
   Genes: peg.824

Subsystem: Glycolysis and Gluconeogenesis